Pyruvate metabolism in Thermobaculum terrenum ATCC BAA-798
Subsystem of KBase model GCF_000025005.1, a genome-scale metabolic model of Thermobaculum terrenum ATCC BAA-798. It holds 3 reactions and 4 genes.
The model file names no subsystems; reactions are grouped by the subsystem or pathway that their identifiers have in BiGG, VMH, KEGG or MetaCyc, so a group may be only a fragment of its pathway.

1. phosphate:oxaloacetate carboxy-lyase (adding phosphate;phosphoenolpyruvate-forming) (rxn00251_c0), EC 4.1.1.31
   Phosphate + Oxaloacetate + H+ ⇌ H2O + CO2 + Phosphoenolpyruvate  (cytosol)
   Genes: TTER_RS01535

2. (S)-lactaldehyde:NAD+ oxidoreductase (rxn01053_c0), EC 1.2.1.-, 1.2.1.21, 1.2.1.22
   H2O + NAD + L-Lactaldehyde ⇌ NADH + 2 H+ + L-Lactate  (cytosol)
   Genes: TTER_RS02770 or TTER_RS11435

3. Acetyl phosphate phosphohydrolase (rxn00227_c0), EC 3.6.1.7
   H2O + Acetylphosphate → Phosphate + Acetate + H+  (cytosol)
   Genes: TTER_RS06325